1502.338 (emmamglass/Bacterial_Pathogens_GENRE_Database): Butanoate metabolism
Organism: Clostridium perfringens
6 reactions and 6 genes.
The model file names no subsystems; reactions are grouped by the subsystem or pathway that their identifiers have in BiGG, VMH, KEGG or MetaCyc, so a group may be only a fragment of its pathway.
The model names genes by KEGG entries, such as cpr:CPR_2342. These are probably homologs, not this organism's own genes.

reaction | equation | compartment | EC | gene rule | PMID
Atp:Butanoate 1-Phosphotransferase | Butyrate + ATP ⇌ Butanoylphosphate + ADP | cytosol | 2.7.2.7 | cpr:CPR_2342 | -
Butanoyl-Coa:Phosphate Butanoyltransferase | Phosphate + Butyryl-CoA ⇌ Butanoylphosphate + CoA | cytosol | 2.3.1.19 | cpf:CPF_2657 | -
butanal dehydrogenase | Butanal + NAD + CoA ⇌ NADH + H+ + Butyryl-CoA | cytosol | 1.2.1.10, 1.2.1.57, 1.2.1.87 | cpe:CPE2531 or cpf:CPF_0895 | -
rxn02527 | NADH + H+ + Butanal ⇌ n-Butanol + NAD | cytosol | 1.1.1.- | cbi:CLJ_B1524 | -
ENZRXN-201-RXN | NADPH + H+ + Butanal ⇌ NADP + n-Butanol | cytosol | 1.1.1.- | cbi:CLJ_B1524 | -
4-Hydroxybutanoate:NAD+ oxidoreductase | 4-Oxobutanoate + NADH + H+ ⇌ 4-Hydroxybutanoate + NAD | cytosol | 1.1.1.61, 1.2.1.16 | cpf:CPF_0518 | -